Taurine and hypotaurine metabolism in Ruminococcus bromii 2 (metagenomic species pangenome msp_0045)
Subsystem of Gut microbiome atlas model msp_0045, a genome-scale metabolic model of Ruminococcus bromii 2 (metagenomic species pangenome msp_0045). It holds 3 reactions.
The model file names no subsystems; reactions are grouped by the subsystem or pathway that their identifiers have in BiGG, VMH, KEGG or MetaCyc, so a group may be only a fragment of its pathway.

1. Acetyl-CoA:orthophosphate acetyltransferase, EC 2.3.1.8
   Phosphate + Acetyl-CoA + H+ ⇌ CoA + Acetylphosphate  (cytosol)

2. ATP:acetate phosphotransferase, EC 2.7.2.1, 2.7.2.15
   ADP + Acetylphosphate → ATP + Acetate + H+  (cytosol)

3. Taurine:2-oxoglutarate aminotransferase, EC 2.6.1.55
   2-Oxoglutarate + Taurine ⇌ L-Glutamate + Sulfoacetaldehyde  (cytosol)